Leaf299 (apachecolab/GEM-Generation-Pipeline): Valine, leucine, and isoleucine metabolism
Organism: an organism or community that the file does not name
27 reactions and 19 genes.

1. Acyl-CoA dehydrogenase (octanoyl-CoA) (ACOAD3), EC 1.3.99.3
   NAD+ + Octanoyl-CoA (n-C8:0CoA) ⇌ H+ + NADH + Trans-Oct-2-enoyl-CoA  (cytosol)

2. Dihydroxy-acid dehydratase (2,3-dihydroxy-3-methylbutanoate) (DHAD1), EC 4.2.1.9
   (R)-2,3-Dihydroxy-3-methylbutanoate → 3-Methyl-2-oxobutanoate + H_2O  (cytosol)
   Genes: WP_055793570.1

3. 2-isopropylmalate synthase (IPPS), EC 2.3.3.13
   3-Methyl-2-oxobutanoate + Acetyl-CoA + H_2O → 3-Carboxy-3-hydroxy-4-methylpentanoate + CoA + H+  (cytosol)
   Genes: WP_055792873.1

4. 2-isopropylmalate hydratase (IPPMIb), EC 4.2.1.33
   2-Isopropylmaleate + H_2O ⇌ 3-Carboxy-3-hydroxy-4-methylpentanoate  (cytosol)
   Genes: WP_055793035.1 and WP_055793038.1

5. 2-oxoisovalerate dehydrogenase (acylating; 3-methyl-2-oxobutanoate) (OIVD2), EC 1.2.1.25
   3-Methyl-2-oxobutanoate + CoA + NAD+ → CO_2 + Isobutyryl-CoA + NADH  (cytosol)
   Genes: WP_055792301.1

6. 2-oxoisovalerate dehydrogenase (acylating; 4-methyl-2-oxopentaoate) (OIVD1r), EC 1.2.1.25
   4-Methyl-2-oxopentanoate + CoA + NAD+ ⇌ CO_2 + Isovaleryl-CoA + NADH  (cytosol)
   Genes: WP_055792301.1

7. 3-Methylbutanoyl-CoA:(acceptor) 2,3-oxidoreductase (MBCOAi), EC 1.3.8.4, 1.3.8.7, 1.3.99.10
   FAD + Isovaleryl-CoA ⇌ 3-Methylbut-2-enoyl-CoA + FADH2  (cytosol)

8. Valine transaminase (VALTA), EC 2.6.1.42, 2.6.1.6
   2-Oxoglutarate + L-Valine ⇌ 3-Methyl-2-oxobutanoate + L-Glutamate  (cytosol)
   Genes: WP_055793547.1

9. Valine-pyruvate aminotransferase (VPAMTr), EC 2.6.1.66
   3-Methyl-2-oxobutanoate + L-Alanine ⇌ Pyruvate + L-Valine  (cytosol)
   Genes: WP_055793625.1 or WP_200930975.1

10. Acetolactate synthase (ACLS), EC 2.2.1.6
   H+ + 2 Pyruvate → (S)-2-Acetolactate + CO_2  (cytosol)
   Genes: WP_055793566.1 and WP_055793568.1

11. Ketol-acid reductoisomerase (2,3-dihydroxy-3-methylbutanoate) (KARA1), EC 1.1.1.383, 1.1.1.86
   (R)-2,3-Dihydroxy-3-methylbutanoate + NADP+ ⇌ (S)-2-Acetolactate + H+ + NADPH  (cytosol)
   Genes: WP_055793564.1

12. Isoleucine transaminase (ILETA), EC 2.6.1.42
   2-Oxoglutarate + L-Isoleucine ⇌ (S)-3-Methyl-2-oxopentanoate + L-Glutamate  (cytosol)
   Genes: WP_055793547.1

13. 2-oxoisovalerate dehydrogenase (acylating; 3-methyl-2-oxopentanoate) (OIVD3), EC 1.2.1.25
   (S)-3-Methyl-2-oxopentanoate + CoA + NAD+ → 2-Methylbutanoyl-CoA + CO_2 + NADH  (cytosol)
   Genes: WP_055792301.1

14. Acyl CoA dehydrogenase  2 methylbutnoyl CoA (ACOAD20), EC 1.3.99.2
   2 2-Methylbutanoyl-CoA + O_2 → 2 Trans-2-Methylbut-2-enoyl-CoA + 2 H_2O  (cytosol)
   Genes: WP_055794088.1 or WP_082481795.1

15. 2 Methylprop 2 enoyl CoA  2 Methylbut 2 enoyl CoA (ECOAH9ir), EC 4.2.1.17
   Trans-2-Methylbut-2-enoyl-CoA + H_2O → (S)-3-Hydroxy-2-methylbutyryl-CoA  (cytosol)
   Genes: WP_055786934.1 or WP_055793690.1

16. 3-isopropylmalate dehydratase (IPPMIa), EC 4.2.1.33
   3-Carboxy-2-hydroxy-4-methylpentanoate ⇌ 2-Isopropylmaleate + H_2O  (cytosol)
   Genes: WP_055793035.1 and WP_055793038.1

17. Methylglutaconyl-CoA hydratase (MGCH), EC 4.2.1.18
   3-Methylglutaconyl-CoA + H_2O ⇌ Hydroxymethylglutaryl CoA  (cytosol)

18. Leucine transaminase (LEUTA), EC 2.6.1.42, 2.6.1.6, 2.6.1.67
   2-Oxoglutarate + L-Leucine ⇌ 4-Methyl-2-oxopentanoate + L-Glutamate  (cytosol)
   Genes: WP_055793547.1

19. 3-hydroxyisobutyrate dehydrogenase (HIBDkt), EC 1.1.1.35
   3-Hydroxy-2-methylpropanoate + NAD+ → H+ + (S)-Methylmalonate semialdehyde + NADH  (cytosol)
   Genes: WP_055791584.1

20. 3-isopropylmalate dehydrogenase (IPMD), EC 1.1.1.85
   3-Carboxy-2-hydroxy-4-methylpentanoate + NAD+ → 3-Carboxy-4-methyl-2-oxopentanoate + H+ + NADH  (cytosol)
   Genes: WP_055793549.1

21. 2-Oxo-4-methyl-3-carboxypentanoate decarboxylation (OMCDC), EC 1.1.1.85
   3-Carboxy-4-methyl-2-oxopentanoate + H+ → 4-Methyl-2-oxopentanoate + CO_2  (cytosol)
   Genes: none (spontaneous)

22. Ketol-acid reductoisomerase (2-Acetolactate) (KARA2), EC 1.1.1.86
   (S)-2-Aceto-2-hydroxybutanoate + H+ + NADPH ⇌ (R)-2,3-Dihydroxy-3-methylpentanoate + NADP+  (cytosol)
   Genes: WP_055793564.1

23. Dihydroxy-acid dehydratase (2,3-dihydroxy-3-methylpentanoate) (DHAD2), EC 4.2.1.9
   (R)-2,3-Dihydroxy-3-methylpentanoate → (S)-3-Methyl-2-oxopentanoate + H_2O  (cytosol)
   Genes: WP_055793570.1

24. 2-Methylacetyl-CoA thiolase (MACCOAT), EC 2.3.1.16, 2.3.1.9
   2-Methyl-3-acetoacetyl-CoA + CoA → Acetyl-CoA + Propanoyl-CoA  (cytosol)
   Genes: WP_055787926.1

25. Methylmalonyl-CoA decarboxylase (MMCD), EC 4.1.1.41, 4.1.1.9
   H+ + (S)-Methylmalonyl-CoA → CO_2 + Propanoyl-CoA  (cytosol)

26. Methylmalonate semialdehyde dehydrogenase (MMSAD1), EC 1.2.1.27
   2-Methyl-3-oxopropanoate + CoA + NAD+ → CO_2 + NADH + Propanoyl-CoA  (cytosol)

27. Methylmalonate-semialdehyde dehydrogenase (malonic semialdehyde) (MMSAD3), EC 1.2.1.18, 1.2.1.27
   CoA + Malonate semialdehyde + NAD+ → Acetyl-CoA + CO_2 + NADH  (cytosol)
   Genes: WP_055784999.1